One subsystem of AGORA2 Pseudomonas stutzeri XLDN R, a genome-scale metabolic model of Pseudomonas stutzeri XLDN R, version 2.01: 14 reactions and 15 genes.
Reactions are grouped by the subsystem they have in other AGORA2 strains.

- L-aspartate + Water + O2 -> Hydrogen peroxide + Ammonium + Oxaloacetate in the cytoplasm. L-aspartate oxidase (EC 1.4.3.16), encoded by A598_RS0114925.
- L-aspartate + Fumarate -> proton + Iminoaspartate + Succinate in the cytoplasm. L-aspartate oxidase (EC 1.4.3.16), no gene assigned.
- Dihydroxyacetone phosphate + Iminoaspartate -> 2 Water + hydrogenphosphate + quinolinate(2-) in the cytoplasm. quinolinate synthase (EC 4.1.99.-), encoded by 1200345.6.1486.peg.
- 2 proton + 5-Phospho-alpha-D-ribose 1-diphosphate + quinolinate(2-) -> Carbon dioxide + Nicotinate D-ribonucleotide + Diphosphate in the cytoplasm. Nicotinate-Nucleotide Diphosphorylase (Carboxylating) (EC 2.4.2.19), encoded by 1200345.6.1019.peg.
- ATP + proton + Nicotinate D-ribonucleotide -> Deamino-NAD+ + Diphosphate in the cytoplasm. Nicotinate-Nucleotide Adenylyltransferase (EC 2.7.7.1, 2.7.7.18), encoded by 1200345.6.4273_4.peg.
- ATP + Deamino-NAD+ + Ammonium -> AMP + proton + Nicotinamide adenine dinucleotide + Diphosphate in the cytoplasm. NAD synthase (nh3) (EC 6.3.1.5, 6.3.5.1), encoded by 1200345.6.2373.peg.
- 5,6-Dimethylbenzimidazole + Nicotinate D-ribonucleotide -> N1-(5-Phospho-alpha-D-ribosyl)-5,6-dimethylbenzimidazole + proton + Nicotinate in the cytoplasm. Nicotinate-nucleotide dimethylbenzimidazole phosphoribosyltransferase (EC 2.4.2.21), encoded by A598_RS0106990.
- proton + Nicotinate + 5-Phospho-alpha-D-ribose 1-diphosphate -> Nicotinate D-ribonucleotide + Diphosphate in the cytoplasm. NAPRTase (EC 2.4.2.11), encoded by A598_RS0119175.
- Water + Nicotinate D-ribonucleotide -> Nicotinate D-ribonucleoside + hydrogenphosphate in the cytoplasm. Nicotinate D-Ribonucleotide Phosphohydrolase (EC 3.1.3.-, 3.1.3.5), encoded by A598_RS0102920.
- L-aspartate + O2 -> Hydrogen peroxide + proton + Iminoaspartate in the cytoplasm. L-aspartate oxidase (EC 1.4.3.16), encoded by 1200345.6.2881.peg.
- ATP + Nicotinamide adenine dinucleotide -> ADP + proton + Nicotinamide adenine dinucleotide phosphate in the cytoplasm. NAD Kinase (EC 2.7.1.23), encoded by A598_RS0111295.
- dTTP + Nicotinamide adenine dinucleotide -> dTDP + proton + Nicotinamide adenine dinucleotide phosphate in the cytoplasm. NAD kinase (dTTP) (EC 2.7.1.23), encoded by A598_RS0111295.
- ADP + proton + NMN -> ATP + N-Ribosylnicotinamide in the cytoplasm. NMN phosphatase (EC 3.1.3.2), encoded by A598_RS0118455.
- Nicotinamide adenine dinucleotide + Nicotinamide adenine dinucleotide phosphate - reduced <-> Nicotinamide adenine dinucleotide - reduced + Nicotinamide adenine dinucleotide phosphate in the cytoplasm. NAD(P) transhydrogenase (B-specific) (EC 1.6.1.1), encoded by A598_RS0115140 or A598_RS0116505 or A598_RS0116500 or A598_RS0116495.

Genes: A598_RS0114925, 1200345.6.2881.peg, A598_RS0111295, 1200345.6.2373.peg, A598_RS0119175, A598_RS0118455, 1200345.6.4273_4.peg, A598_RS0106990, 1200345.6.1019.peg, A598_RS0102920, 1200345.6.1486.peg, A598_RS0115140, A598_RS0116505, A598_RS0116500, A598_RS0116495

Subsystem: NAD metabolism